One subsystem of SRR9274842.asm1 (Gibbons-Lab/2021_microbiome_course_data), a genome-scale metabolic model of an organism or community that the file does not name: 3 reactions and 2 genes.
The model file names no subsystems; reactions are grouped by the subsystem or pathway that their identifiers have in BiGG, VMH, KEGG or MetaCyc, so a group may be only a fragment of its pathway.

1. Amidase, EC 3.5.1.4
   Acetamide + H2O -> Acetate + Ammonium  (cytosol)
   Genes: k141_320_84
   Rhea 45048, 45049; KEGG R00321; MetaNetX MNXR95815

2. Choline dehydrogenase, EC 1.1.1.1
   Choline + NAD+ -> Betaine aldehyde + H+ + NADH  (cytosol)
   Genes: k141_181_69
   Rhea 33051, 33052; KEGG R08557; MetaNetX MNXR96697

3. NH4OH dissociation
   H+ + Ammonium hydroxide <-> H2O + Ammonium  (cytosol)
   MetaNetX MNXR101949

Subsystem: Other Amino Acid Metabolism